# Cardiolipin Biosynthesis CL(a-13:0/a-17:0/18:2(9Z,11Z)/i-17:0)[rac] (SMP0418631)

Organism: Mus musculus
Category: Metabolite Pathway / Metabolic

## Summary
Cardiolipin (CL) is an important component of the inner mitochondrial membrane where it constitutes about 20% of the total lipid composition. It is essential for the optimal function of numerous enzymes that are involved in mitochondrial energy metabolism (Wikipedia). Cardiolipin biosynthesis occurs mainly in the mitochondria, but there also exists an alternative synthesis route for CDP-diacylglycerol that takes place in the endoplasmic reticulum. This second route may supplement this pathway. All membrane-localized enzymes are coloured dark green in the image. First, dihydroxyacetone phosphate (or glycerone phosphate) from glycolysis is used by the cytosolic enzyme glycerol-3-phosphate dehydrogenase [NAD(+)] to synthesize sn-glycerol 3-phosphate. Second, the mitochondrial outer membrane enzyme glycerol-3-phosphate acyltransferase esterifies an acyl-group to the sn-1 position of sn-glycerol 3-phosphate to form 1-acyl-sn-glycerol 3-phosphate (lysophosphatidic acid or LPA). Third, the enzyme 1-acyl-sn-glycerol-3-phosphate acyltransferase converts LPA into phosphatidic acid (PA or 1,2-diacyl-sn-glycerol 3-phosphate) by esterifying an acyl-group to the sn-2 position of the glycerol backbone. PA is then transferred to the inner mitochondrial membrane to continue cardiolipin synthesis. Fourth, magnesium-dependent phosphatidate cytidylyltransferase catalyzes the conversion of PA into CDP-diacylglycerol. Fifth, CDP-diacylglycerol--glycerol-3-phosphate 3-phosphatidyltransferase synthesizes phosphatidylglycerophosphate (PGP). Sixth, phosphatidylglycerophosphatase and protein-tyrosine phosphatase dephosphorylates PGP to form phosphatidylglycerol (PG). Last, cardiolipin synthase catalyzes the synthesis of cardiolipin by transferring a phosphatidyl group from a second CDP-diacylglycerol to PG. It requires a divalent metal cation cofactor.

## Proteins
Glycerol-3-phosphate dehydrogenase [NAD(+)], cytoplasmic (Gpd1, P13707); Glycerol-3-phosphate dehydrogenase [NAD(+)], cytoplasmic (Gpd1, Q5DTS5); 1-Acyl-sn-glycerol-3-phosphate acyltransferase epsilon (Agpat5, Q9D1E8); 1-acyl-sn-glycerol-3-phosphate acyltransferase epsilon (Agpat5, Q8CGN6); Phosphatidate cytidylyltransferase 2 (Cds2, Q99L43); Phosphatidate cytidylyltransferase 2 (Cds2, Q6NSU1); CDP-diacylglycerol--glycerol-3-phosphate 3-phosphatidyltransferase, mitochondrial (Pgs1, Q8BHF7); CDP-diacylglycerol--glycerol-3-phosphate 3-phosphatidyltransferase, mitochondrial (Pgs1, Q8R4R7); Phosphatidylglycerophosphatase and protein-tyrosine phosphatase 1 (Ptpmt1, Q66GT5); Phosphatidylglycerophosphatase and protein-tyrosine phosphatase 1 (Ptpmt1, Q9D622); Glycerol-3-phosphate acyltransferase; Cardiolipin synthase

## Genes in the diagram
Gpam, Crls1

## Metabolites
Anteisoheptadecanoyl-CoA; Anteisotridecanoyl-CoA; CDP-DG(18:2(9Z,11Z)/i-17:0); CDP-DG(a-13:0/a-17:0); Coenzyme A; Cytidine monophosphate; Cytidine triphosphate; Dihydroxyacetone phosphate; Glycerol 3-phosphate; Hydrogen Ion; LysoPA(a-13:0/0:0); NAD; NADH; PA(a-13:0/a-17:0); PG(16:0/16:0); PGP(a-13:0/a-17:0); Phosphate; Pyrophosphate; Water

## Reactions among these elements
1. Dihydroxyacetone phosphate + NADH => Glycerol 3-phosphate + NAD; enzyme: Glycerol-3-phosphate dehydrogenase [NAD(+)], cytoplasmic (Gpd1)
2. Anteisotridecanoyl-CoA + Glycerol 3-phosphate => Coenzyme A + LysoPA(a-13:0/0:0); enzyme: Glycerol-3-phosphate acyltransferase
3. LysoPA(a-13:0/0:0) + Anteisoheptadecanoyl-CoA => PA(a-13:0/a-17:0) + Coenzyme A; enzyme: 1-Acyl-sn-glycerol-3-phosphate acyltransferase epsilon
4. Cytidine triphosphate + PA(a-13:0/a-17:0) => Pyrophosphate + CDP-DG(a-13:0/a-17:0); enzyme: Phosphatidate cytidylyltransferase 2
5. CDP-DG(a-13:0/a-17:0) + Glycerol 3-phosphate => PGP(a-13:0/a-17:0) + Cytidine monophosphate; enzyme: CDP-diacylglycerol--glycerol-3-phosphate 3-phosphatidyltransferase, mitochondrial

## References
PMID 3027100, PMID 3755721, PMID 3015943, PMID 1721057, PMID 16682971, PMID 16141072